Paracoccus_MinimalMedia_sMMO (Riemer1818/cattlelyst_models_2021): Fructose and mannose metabolism
Organism: Paracoccus denitrificans
10 reactions and 10 genes.
The model file names no subsystems; reactions are grouped by the subsystem or pathway that their identifiers have in BiGG, VMH, KEGG or MetaCyc, so a group may be only a fragment of its pathway.

1. ATP:D-fructose-1-phosphate 6-phosphotransferase (rxn01492_c0), EC 2.7.1.56
   ATP + D-fructose-1-phosphate <=> ADP + H+ + D-fructose-1,6-bisphosphate  (cytosol_0)
   Genes: unknown gene and fig|266.10.peg.838

2. ATP:6-deoxy-L-galactose 1-phosphotransferase (rxn02262_c0), EC 2.7.1.52
   ATP + L-Fucose <=> ADP + H+ + L-Fucose 1-phosphate  (cytosol_0)
   Genes: fig|266.10.peg.838

3. D-Fructose 1-phosphate D-glyceraldehyde-3-phosphate-lyase (rxn01870_c0), EC 4.1.2.13
   D-fructose-1-phosphate <=> Glycerone-phosphate + D-Glyceraldehyde  (cytosol_0)
   Genes: fig|266.10.peg.4054

4. ATP:D-glyceraldehyde 3-phosphotransferase (rxn00780_c0), EC 2.7.1.28
   ATP + D-Glyceraldehyde <=> ADP + H+ + Glyceraldehyde3-phosphate  (cytosol_0)
   Genes: fig|266.10.peg.4383

5. GDP-L-fucose:NADP+ 4-oxidoreductase (3,5-epimerizing) (rxn03962_c0), EC 1.1.1.271
   NADP + GDP-L-fucose <=> NADPH + H+ + GDP-4-dehydro-D-rhamnose  (cytosol_0)
   Genes: fig|266.10.peg.3149

6. D-Glucitol:NAD+ 2-oxidoreductase (rxn00634_c0), EC 1.1.1.124, 1.1.1.138, 1.1.1.14
   NAD + Sorbitol <=> NADH + H+ + D-Fructose  (cytosol_0)
   Genes: fig|266.10.peg.3301

7. D-Mannitol:NAD+ 2-oxidoreductase (rxn00629_c0), EC 1.1.1.11, 1.1.1.124, 1.1.1.138
   NAD + D-Mannitol <=> NADH + H+ + D-Fructose  (cytosol_0)
   Genes: fig|266.10.peg.935

8. D-Mannose 6-phosphate 1,6-phosphomutase (rxn01329_c0), EC 5.4.2.8
   D-mannose-6-phosphate <=> D-Mannose1-phosphate  (cytosol_0)
   Genes: fig|266.10.peg.4692 or fig|266.10.peg.4947

9. GTP:alpha-D-mannose-1-phosphate guanylyltransferase (rxn00641_c0), EC 2.7.7.13
   GTP + D-Mannose1-phosphate <=> PPi + GDP-mannose  (cytosol_0)
   Genes: fig|266.10.peg.2120 or fig|266.10.peg.2120

10. GDP mannose 4 6 hydro lyase GDP 4 dehydro 6 deoxy D mannose forming (rxn00642_c0), EC 4.2.1.47
   GDP-mannose => H2O + GDP-4-dehydro-D-rhamnose  (cytosol_0)
   Genes: fig|266.10.peg.3150